AGORA2 Pseudomonas putida TRO1: Naphthalene degradation
Organism: Pseudomonas putida TRO1
3 reactions and 1 gene.
Reactions are grouped by the subsystem they have in other AGORA2 strains.

1. salicylate,NADH:oxygen oxidoreductase, EC 1.14.13.1
   4-Hydroxymethylsalicylate + 2 H+ + NADH + O2 → 4-Hydroxymethylcatechol + CO2 + H2O + NAD+  (cytoplasm)
   Genes: C206_RS25620
   MetaNetX MNXR74932

2. salicylate,NADH:oxygen oxidoreductase, EC 1.14.13.1
   2 H+ + m-Cresotic acid + NADH + O2 → 4-Methylcatechol + CO2 + H2O + NAD+  (cytoplasm)
   Genes: C206_RS25620
   MetaNetX MNXR60327

3. salicylate,NADH:oxygen oxidoreductase, EC 1.14.13.1
   3-Methylsalicylate + 2 H+ + NADH + O2 → 3-Methylcatechol + CO2 + H2O + NAD+  (cytoplasm)
   Genes: C206_RS25620
   MetaNetX MNXR60320